A KEGG organism pathway
Organism: Acinetobacter variabilis (Prokaryotes > Bacteria > other Gammaproteobacteria > Acinetobacter)
Derived from the reference map by orthology, which does not show that the pathway is active here.

[Reaction sequence 1]
Step 1: Nitrate => Nitrite. Nitrite + Acceptor + H2O <=> Nitrate + Reduced acceptor (R00798, EC 1.7.99.-). Catalysed by assimilatory nitrate reductase catalytic subunit: nasA (RYU24_23070).
Step 2: Nitrite => Ammonia. Ammonia + 3 NAD+ + 2 H2O <=> Nitrite + 3 NADH + 3 H+ (R00787, EC 1.7.1.15, 1.7.1.4). Catalysed by nitrite reductase (NADH) large subunit: nasB (RYU24_23090); nitrite reductase [NAD(P)H] large subunit: nasD (RYU24_23080). Alternatively: Ammonia + 3 NADP+ + 2 H2O <=> Nitrite + 3 NADPH + 3 H+ (R00789, EC 1.7.1.4). Catalysed by nitrite reductase [NAD(P)H] large subunit: nasD.

The pathway described above: Nitrogen cycle - Acinetobacter variabilis
KEGG pathway avb01310
Class: Pathway map
